One subsystem of iJN678_Published (opencobra/cobratoolbox), a genome-scale metabolic model of Synechocystis sp. PCC 6803: 13 reactions and 11 genes.

- ATP + Deoxyribose -> ADP + H+ + 2-Deoxy-D-ribose 5-phosphate in the cytosol. Deoxyribokinase (EC 2.7.1.15), no gene assigned.
- 2-Deoxy-D-ribose 5-phosphate -> Acetaldehyde + Glyceraldehyde 3-phosphate in the cytosol. deoxyribose-phosphate aldolase (EC 4.1.2.4), encoded by sll1776.
- Glyceraldehyde 3-phosphate + Sedoheptulose 7-phosphate <-> D-Erythrose 4-phosphate + D-Fructose 6-phosphate in the cytosol. transaldolase (EC 2.2.1.2), encoded by slr1793.
- D-Erythrose 4-phosphate + D-Xylulose 5-phosphate <-> Glyceraldehyde 3-phosphate + D-Fructose 6-phosphate in the cytosol. transketolase(2) (EC 2.2.1.1), encoded by sll1070.
- alpha-D-Ribose 5-phosphate + D-Xylulose 5-phosphate <-> Glyceraldehyde 3-phosphate + Sedoheptulose 7-phosphate in the cytosol. transketolase (EC 2.2.1.1), encoded by sll1070.
- D-Glucose 6-phosphate + NADP+ -> H+ + NADPH + 6-phospho-D-glucono-1,5-lactone in the cytosol. glucose 6-phosphate dehydrogenase (EC 1.1.1.49), encoded by slr1843.
- H2O + 6-phospho-D-glucono-1,5-lactone -> H+ + 6-Phospho-D-gluconate in the cytosol. 6-phosphogluconolactonase (EC 3.1.1.31), encoded by sll1479.
- NADP+ + 6-Phospho-D-gluconate -> CO2 + NADPH + D-Ribulose 5-phosphate in the cytosol. phosphogluconate dehydrogenase (EC 1.1.1.44), encoded by sll0329.
- D-Ribulose 5-phosphate <-> D-Xylulose 5-phosphate in the cytosol. ribulose 5-phosphate 3-epimerase (EC 5.1.3.1), encoded by sll0807.
- alpha-D-Ribose 5-phosphate <-> D-Ribulose 5-phosphate in the cytosol. ribose-5-phosphate isomerase (EC 5.3.1.6), encoded by slr0194 or ssl2153.
- alpha-D-Ribose 1-phosphate <-> alpha-D-Ribose 5-phosphate in the cytosol. phosphopentomutase (EC 5.4.2.7), encoded by sll1758.
- ATP + alpha-D-Ribose 5-phosphate <-> H+ + AMP + 5-Phospho-alpha-D-ribose 1-diphosphate in the cytosol. phosphoribosylpyrophosphate synthetase (EC 2.7.6.1), encoded by sll0469.
- ATP + D-Ribose -> ADP + H+ + alpha-D-Ribose 5-phosphate in the cytosol. ribokinase (EC 2.7.1.15), no gene assigned.

Genes: sll1776, slr1843, sll0329, sll1479, sll1758, sll0469, sll0807, slr0194, ssl2153, slr1793, sll1070

Subsystem: Pentose phosphate pathway